Transport in an organism or community that the file does not name
Subsystem of 397_or_mb1_mdr_rdr_dp_mb2_lib_bz_fix (JorgeAEP/JorgeEspejel_MasterThesis), a genome-scale metabolic model of an organism or community that the file does not name. It holds 128 reactions and 124 genes.
The model file names no subsystems; reactions are grouped by the subsystem or pathway that their identifiers have in BiGG, VMH, KEGG or MetaCyc, so a group may be only a fragment of its pathway.

1. 2 Phosphoglycolate transport inout via proton symport
   2-Phosphoglycolate [extracellular space] + H+ [extracellular space] ⇌ 2-Phosphoglycolate [cytosol] + H+ [cytosol]

2. N-Acetyl-D-glucosamine transport via PEP:Pyr PTS
   N-Acetyl-D-glucosamine [extracellular space] + Phosphoenolpyruvate [cytosol] → N-Acetyl-D-glucosamine 6-phosphate [cytosol] + Pyruvate [cytosol]
   Genes: NHOLFE_01101 or NHOLFE_05906

3. Galactose transport via PTS
   Phosphoenolpyruvate [cytosol] + D-Galactose [extracellular space] ⇌ Pyruvate [cytosol] + D-Galactose 6-phosphate [cytosol]
   Genes: NHOLFE_01101

4. Adenosine transport in via proton symport
   Adenosine [extracellular space] + H+ [extracellular space] → Adenosine [cytosol] + H+ [cytosol]
   Genes: NHOLFE_01261

5. L-alanine transport via ABC system
   L-Alanine [extracellular space] + ATP [cytosol] + H2O [cytosol] → ADP [cytosol] + L-Alanine [cytosol] + H+ [cytosol] + Phosphate [cytosol]
   Genes: NHOLFE_00322 or NHOLFE_00506 or NHOLFE_02925 or (NHOLFE_03212 and NHOLFE_03495 and NHOLFE_03497 and NHOLFE_03498)

6. ARBT6Pt
   Arbutin 6-phosphate [extracellular space] ⇌ Arbutin 6-phosphate [cytosol]

7. Arbutin transport via PEPPyr PTS
   Arbutin [extracellular space] + Phosphoenolpyruvate [cytosol] → Arbutin 6-phosphate [cytosol] + Pyruvate [cytosol]
   Genes: NHOLFE_01101

8. L-arabinose transport via proton symport
   L-Arabinose [extracellular space] + H+ [extracellular space] → L-Arabinose [cytosol] + H+ [cytosol]
   Genes: NHOLFE_02303

9. L-ascorbate transport via PEP:Pyr PTS
   L-Ascorbate [extracellular space] + Phosphoenolpyruvate [cytosol] → L-ascorbate-6-phosphate [cytosol] + Pyruvate [cytosol]
   Genes: NHOLFE_01101

10. L-aspartate transport via ABC system, EC 3.6.3.21
   L-Aspartate [extracellular space] + ATP [cytosol] + H2O [cytosol] → ADP [cytosol] + L-Aspartate [cytosol] + H+ [cytosol] + Phosphate [cytosol]
   Genes: NHOLFE_00322 or NHOLFE_00506 or NHOLFE_02914 or NHOLFE_02925 or (NHOLFE_00322 and NHOLFE_04009)

11. Butanesulfonate transport via ABC system
   ATP [cytosol] + Butanesulfonate [extracellular space] + H2O [cytosol] → ADP [cytosol] + Butanesulfonate [cytosol] + H+ [cytosol] + Phosphate [cytosol]
   Genes: NHOLFE_00538 and NHOLFE_00539

12. Cytochrome c peroxidase
   2 Ferrocytochrome c C42H53FeN8O6S2 [cytosol] + Hydrogen peroxide [periplasm] + 2 H+ [periplasm] → 2 Ferricytochrome c C42H52FeN8O6S2 [cytosol] + 2 H2O [periplasm]
   Genes: NHOLFE_03147

13. Cadmium transport out via ABC system, EC 3.6.3.3, 3.6.3.46
   ATP [cytosol] + Cadmium [cytosol] + H2O [cytosol] → ADP [cytosol] + Cadmium [extracellular space] + H+ [cytosol] + Phosphate [cytosol]
   Genes: NHOLFE_00817

14. Cadminum transport out via antiport
   Cadmium [cytosol] + H+ [extracellular space] + Potassium [extracellular space] → Cadmium [extracellular space] + H+ [cytosol] + Potassium [cytosol]
   Genes: NHOLFE_04611

15. Potassium transport via uniport (facilitated diffusion)
   Potassium [extracellular space] ⇌ Potassium [cytosol]
   Genes: NHOLFE_05309

16. MNXR1163
   ATP [cytosol] + Chsterol c [extracellular space] + H2O [cytosol] → ADP [cytosol] + Chsterol c [cytosol] + H+ [cytosol] + Phosphate [cytosol]

17. Citrate transport in via Ca complex
   Calcium [extracellular space] + Citrate [extracellular space] + H+ [extracellular space] → Calcium [cytosol] + Citrate [cytosol] + H+ [cytosol]
   Genes: NHOLFE_03316

18. Cytosine transport in via proton symport
   Cytosine [extracellular space] + H+ [extracellular space] → Cytosine [cytosol] + H+ [cytosol]
   Genes: NHOLFE_00209 or NHOLFE_00336 or NHOLFE_01261

19. L-cysteine transport via ABC system, EC 3.6.3.21
   ATP [cytosol] + L-Cysteine [extracellular space] + H2O [cytosol] → ADP [cytosol] + L-Cysteine [cytosol] + H+ [cytosol] + Phosphate [cytosol]
   Genes: NHOLFE_00322 or NHOLFE_00506 or NHOLFE_02925 or (NHOLFE_00852 and NHOLFE_04792)

20. Major Facilitator(MFS) TCDB:2.A.1.14.6
   Chloride [extracellular space] ⇌ Chloride [cytosol]
   Genes: NHOLFE_03868

21. 5-Deoxy-D-ribose transport by diffusion
   5'-deoxyribose [cytosol] → 5'-deoxyribose [extracellular space]

22. 1-deoxy-d-xyluose transport
   1-deoxy-D-xylulose [extracellular space] ⇌ 1-deoxy-D-xylulose [periplasm]

23. Ethanesulfonate transport via ABC system
   ATP [cytosol] + Ethanesulfonate [extracellular space] + H2O [cytosol] → ADP [cytosol] + Ethanesulfonate [cytosol] + H+ [cytosol] + Phosphate [cytosol]
   Genes: NHOLFE_00538 and NHOLFE_00539

24. Iron (II) transport via ABC system
   ATP [cytosol] + Fe2+ [extracellular space] + H2O [cytosol] → ADP [cytosol] + Fe2+ [cytosol] + H+ [cytosol] + Phosphate [cytosol]
   Genes: NHOLFE_01998 or NHOLFE_03816 or NHOLFE_05912

25. Iron transport from ferric-dicitrate via ABC system
   ATP [cytosol] + Fe(III)dicitrate [extracellular space] + H2O [cytosol] → ADP [cytosol] + 2 Citrate [cytosol] + Iron (Fe3+) [cytosol] + H+ [cytosol] + Phosphate [cytosol]
   Genes: NHOLFE_03816

26. Ferric iron uptake, plasma membrane
   Iron (Fe3+) [extracellular space] ⇌ Iron (Fe3+) [cytosol]
   Genes: NHOLFE_03658 or (NHOLFE_01014 and NHOLFE_03660)

27. Iron (III) transport via ABC system, EC 3.6.3.30
   ATP [cytosol] + Iron (Fe3+) [extracellular space] + H2O [cytosol] → ADP [cytosol] + Iron (Fe3+) [cytosol] + H+ [cytosol] + Phosphate [cytosol]
   Genes: NHOLFE_00105 or NHOLFE_00107 or NHOLFE_02934 or (NHOLFE_00107 and NHOLFE_02934)

28. Iron  III  dicitrate transport via ABC system
   ATP [cytosol] + 2 Citrate [extracellular space] + Iron (Fe3+) [extracellular space] + H2O [cytosol] → ADP [cytosol] + 2 Citrate [cytosol] + Iron (Fe3+) [cytosol] + H+ [cytosol] + Phosphate [cytosol]
   Genes: NHOLFE_03817

29. D-fructose transport via PEP:Pyr PTS
   D-Fructose [extracellular space] + Phosphoenolpyruvate [cytosol] → D-Fructose 1-phosphate [cytosol] + Pyruvate [cytosol]
   Genes: NHOLFE_06055 or (NHOLFE_01101 and NHOLFE_06055)

30. Fumarate reversible transport via symport
   Fumarate [extracellular space] + H+ [extracellular space] → Fumarate [cytosol] + H+ [cytosol]
   Genes: NHOLFE_03362

31. D-galactonate transport via proton symport, reversible
   D-Galactonate [extracellular space] + H+ [extracellular space] → D-Galactonate [cytosol] + H+ [cytosol]
   Genes: NHOLFE_04132

32. Galactitol transport via PEP:Pyr PTS
   Galactitol [extracellular space] + Phosphoenolpyruvate [cytosol] → Galactitol 1-phosphate [cytosol] + Pyruvate [cytosol]
   Genes: NHOLFE_01101

33. D-Galacturonate transport (transport mechanism unknown - evidence from biolog data)
   D-Galacturonate [extracellular space] ⇌ D-Galacturonate [cytosol]

34. D-galacturonate transport via proton symport, reversible
   D-Galacturonate [extracellular space] + H+ [extracellular space] → D-Galacturonate [cytosol] + H+ [cytosol]
   Genes: NHOLFE_03620

35. D-galactose transport via ABC system, EC 3.6.3.17
   ATP [cytosol] + D-Galactose [extracellular space] + H2O [cytosol] → ADP [cytosol] + D-Galactose [cytosol] + H+ [cytosol] + Phosphate [cytosol]
   Genes: NHOLFE_04523

36. D galactose transport in via proton symport
   D-Galactose [extracellular space] + H+ [extracellular space] → D-Galactose [cytosol] + H+ [cytosol]
   Genes: NHOLFE_02303

37. D-glucosamine transport via PEP:Pyr PTS
   D-Glucosamine [extracellular space] + Phosphoenolpyruvate [cytosol] → D-Glucosamine 6-phosphate [cytosol] + Pyruvate [cytosol]
   Genes: NHOLFE_01101 or NHOLFE_05906

38. D-gluconate transport via proton symport, reversible
   D-Gluconate [extracellular space] + H+ [extracellular space] → D-Gluconate [cytosol] + H+ [cytosol]
   Genes: NHOLFE_04364

39. D-glucuronate transport via proton symport, reversible
   D-Glucuronate [extracellular space] + H+ [extracellular space] → D-Glucuronate [cytosol] + H+ [cytosol]
   Genes: NHOLFE_03620

40. D-glucose transport via ABC system, EC 3.6.3.17
   ATP [cytosol] + D-Glucose [extracellular space] + H2O [cytosol] → ADP [cytosol] + D-Glucose [cytosol] + H+ [cytosol] + Phosphate [cytosol]
   Genes: NHOLFE_04027 or (NHOLFE_03086 and NHOLFE_03088)

41. D-glucose transport via PEP:Pyr PTS
   D-Glucose [extracellular space] + Phosphoenolpyruvate [cytosol] → D-Glucose 6-phosphate [cytosol] + Pyruvate [cytosol]
   Genes: NHOLFE_01101 or NHOLFE_02020

42. L-glutamine transport via ABC system, EC 3.6.3.21
   ATP [cytosol] + L-Glutamine [extracellular space] + H2O [cytosol] → ADP [cytosol] + L-Glutamine [cytosol] + H+ [cytosol] + Phosphate [cytosol]
   Genes: NHOLFE_00322 or NHOLFE_00506 or NHOLFE_01449 or NHOLFE_02925 or (NHOLFE_02927 and NHOLFE_04792) or (NHOLFE_00321 and NHOLFE_00322 and NHOLFE_02915) or (NHOLFE_00852 and NHOLFE_04010 and NHOLFE_04792) or (NHOLFE_00505 and NHOLFE_00506 and NHOLFE_00507 and NHOLFE_00508)

43. L-glutamate transport via ABC system, EC 3.6.3.21
   ATP [cytosol] + L-Glutamate [extracellular space] + H2O [cytosol] → ADP [cytosol] + L-Glutamate [cytosol] + H+ [cytosol] + Phosphate [cytosol]
   Genes: NHOLFE_00322 or NHOLFE_00506 or NHOLFE_02914 or NHOLFE_02925 or (NHOLFE_00321 and NHOLFE_00852) or (NHOLFE_00322 and NHOLFE_04009)

44. Na+/glutamate symport
   L-Glutamate [extracellular space] + Sodium [extracellular space] → L-Glutamate [cytosol] + Sodium [cytosol]
   Genes: NHOLFE_01117

45. Glycine betaine transport via ABC system
   ATP [cytosol] + Glycine betaine [extracellular space] + H2O [cytosol] → ADP [cytosol] + Glycine betaine [cytosol] + H+ [cytosol] + Phosphate [cytosol]
   Genes: NHOLFE_00333 and NHOLFE_00334

46. Sn-Glycerol 3-phosphate transport via ABC system, EC 3.6.3.20
   ATP [cytosol] + Glycerol 3-phosphate [extracellular space] + H2O [cytosol] → ADP [cytosol] + Glycerol 3-phosphate [cytosol] + H+ [cytosol] + Phosphate [cytosol]
   Genes: NHOLFE_04027

47. Glycine transport via ABC system
   ATP [cytosol] + Glycine [periplasm] + H2O [cytosol] → ADP [cytosol] + Glycine [cytosol] + H+ [cytosol] + Phosphate [cytosol]
   Genes: NHOLFE_03209 or (NHOLFE_05935 and NHOLFE_05936 and NHOLFE_05937 and NHOLFE_05938)

48. Glutathione transport
   ATP [cytosol] + Reduced glutathione [extracellular space] + H2O [cytosol] → ADP [cytosol] + Reduced glutathione [cytosol] + H+ [cytosol] + Phosphate [cytosol]
   Genes: NHOLFE_03981 or (NHOLFE_00852 and NHOLFE_04009) or (NHOLFE_00852 and NHOLFE_04792) or (NHOLFE_03775 and NHOLFE_03981)

49. H2s transport (diffusion)
   Hydrogen sulfide [cytosol] ⇌ Hydrogen sulfide [extracellular space]
   Genes: none (spontaneous)

50. Heme transport via ABC system, EC 3.6.3.41
   ATP [cytosol] + H2O [cytosol] + Protoheme [extracellular space] → ADP [cytosol] + H+ [cytosol] + Protoheme [cytosol] + Phosphate [cytosol]
   Genes: NHOLFE_05325

51. Hexanesulfonate transport via ABC system
   ATP [cytosol] + H2O [cytosol] + Hexanesulfonate [extracellular space] → ADP [cytosol] + H+ [cytosol] + Hexanesulfonate [cytosol] + Phosphate [cytosol]
   Genes: NHOLFE_00538 and NHOLFE_00539

52. Mercury transport
   Mercury charged 2 [extracellular space] ⇌ Mercury charged 2 [cytosol]
   Genes: NHOLFE_00035

53. THIA Transport
   3-[(3aS,4S,5R,7aS)-5-hydroxy-7a-methyl-1-oxo-octahydro-1H-indene-4-carboxylate [extracellular space] ⇌ 3-[(3aS,4S,5R,7aS)-5-hydroxy-7a-methyl-1-oxo-octahydro-1H-indene-4-carboxylate [cytosol]

54. L-histidine transport via ABC system, EC 3.6.3.21
   ATP [cytosol] + H2O [cytosol] + L-Histidine [extracellular space] → ADP [cytosol] + H+ [cytosol] + L-Histidine [cytosol] + Phosphate [cytosol]
   Genes: NHOLFE_00322 or NHOLFE_00506 or NHOLFE_02925 or NHOLFE_05697 or NHOLFE_05698 or NHOLFE_05699 or NHOLFE_05701

55. Ydroxyphenylacetate transport in via proton symporter
   4-Hydroxyphenylacetate [extracellular space] + H+ [extracellular space] → 4-Hydroxyphenylacetate [cytosol] + H+ [cytosol]
   Genes: NHOLFE_03319

56. Indoleacetaldehyde transport  extracellular
   Indole 3 acetaldehyde [cytosol] ⇌ Indole 3 acetaldehyde [extracellular space]

57. L-isoleucine transport via ABC system
   ATP [cytosol] + H2O [cytosol] + L-Isoleucine [extracellular space] → ADP [cytosol] + H+ [cytosol] + L-Isoleucine [cytosol] + Phosphate [cytosol]
   Genes: NHOLFE_00322 or NHOLFE_00506 or NHOLFE_02925 or (NHOLFE_03212 and NHOLFE_03495 and NHOLFE_03497 and NHOLFE_03498)

58. Inositol transport in via ABC transport
   ATP [cytosol] + H2O [cytosol] + Myo-Inositol [extracellular space] → ADP [cytosol] + H+ [cytosol] + Myo-Inositol [cytosol] + Phosphate [cytosol]
   Genes: NHOLFE_03086

59. Inosine transport in via proton symport
   H+ [extracellular space] + Inosine [extracellular space] → H+ [cytosol] + Inosine [cytosol]
   Genes: NHOLFE_01261

60. Isethionate transport via ABC system
   ATP [cytosol] + H2O [cytosol] + Isethionate [extracellular space] → ADP [cytosol] + H+ [cytosol] + Isethionate [cytosol] + Phosphate [cytosol]
   Genes: NHOLFE_00538 and NHOLFE_00539

61. Cysteate transport via ABC system
   L-Cysteate [extracellular space] + ATP [cytosol] + H2O [cytosol] → L-Cysteate [cytosol] + ADP [cytosol] + H+ [cytosol] + Phosphate [cytosol]
   Genes: NHOLFE_00538 and NHOLFE_00539

62. L-leucine transport via ABC system
   ATP [cytosol] + H2O [cytosol] + L-Leucine [extracellular space] → ADP [cytosol] + H+ [cytosol] + L-Leucine [cytosol] + Phosphate [cytosol]
   Genes: NHOLFE_00322 or NHOLFE_00506 or NHOLFE_02925 or (NHOLFE_03212 and NHOLFE_03495 and NHOLFE_03497 and NHOLFE_03498)

63. L lysine transport out via proton antiport reversible
   H+ [extracellular space] + L-Lysine [cytosol] → H+ [cytosol] + L-Lysine [extracellular space]
   Genes: NHOLFE_03639 or NHOLFE_04305 or NHOLFE_04774

64. L LACt3
   H+ [extracellular space] + L-Lactate [cytosol] → H+ [cytosol] + L-Lactate [extracellular space]
   Genes: NHOLFE_03028

65. MALTHPabc
   ATP [cytosol] + H2O [cytosol] + Maltoheptaose [extracellular space] → ADP [cytosol] + H+ [cytosol] + Maltoheptaose [cytosol] + Phosphate [cytosol]
   Genes: NHOLFE_03086 and NHOLFE_03088

66. Maltohexaose transport via ABC system
   ATP [cytosol] + H2O [cytosol] + Maltohexaose [extracellular space] → ADP [cytosol] + H+ [cytosol] + Maltohexaose [cytosol] + Phosphate [cytosol]
   Genes: NHOLFE_03086 and NHOLFE_03088

67. Maltotriose transport via ABC system, EC 3.6.3
   ATP [cytosol] + H2O [cytosol] + Maltotriose [extracellular space] → ADP [cytosol] + H+ [cytosol] + Maltotriose [cytosol] + Phosphate [cytosol]
   Genes: NHOLFE_03086 and NHOLFE_03088

68. Maltose transport via ABC system, EC 3.6.3.19
   ATP [cytosol] + H2O [cytosol] + Maltose [extracellular space] → ADP [cytosol] + H+ [cytosol] + Maltose [cytosol] + Phosphate [cytosol]
   Genes: NHOLFE_03086 or NHOLFE_03087 or NHOLFE_03088 or NHOLFE_04027 or (NHOLFE_03086 and NHOLFE_03088)

69. Maltose transport via PEP:Pyr PTS
   Maltose [extracellular space] + Phosphoenolpyruvate [cytosol] → Maltose 6'-phosphate [cytosol] + Pyruvate [cytosol]
   Genes: NHOLFE_01101 or NHOLFE_02020

70. D-Malate transport (transport mechanism unknown - evidence from biolog data)
   D-Malate [extracellular space] ⇌ D-Malate [cytosol]

71. D-mannose transport via PEP:Pyr PTS
   D-Mannose [extracellular space] + Phosphoenolpyruvate [cytosol] → D-Mannose 6-phosphate [cytosol] + Pyruvate [cytosol]
   Genes: NHOLFE_01101

72. D-methionine transport via ABC system
   ATP [cytosol] + H2O [cytosol] + D-Methionine [extracellular space] → ADP [cytosol] + H+ [cytosol] + D-Methionine [cytosol] + Phosphate [cytosol]
   Genes: NHOLFE_01140 or NHOLFE_03328

73. L methionine R oxide transport via ABC system
   ATP [cytosol] + H2O [cytosol] + L methionine R oxide [extracellular space] → ADP [cytosol] + H+ [cytosol] + L methionine R oxide [cytosol] + Phosphate [cytosol]
   Genes: NHOLFE_01140

74. L methionine S oxide transport via ABC system
   ATP [cytosol] + H2O [cytosol] + L Methionine S oxide [extracellular space] → ADP [cytosol] + H+ [cytosol] + L Methionine S oxide [cytosol] + Phosphate [cytosol]
   Genes: NHOLFE_01140

75. L-methionine transport via ABC system
   ATP [cytosol] + H2O [cytosol] + L-Methionine [extracellular space] → ADP [cytosol] + H+ [cytosol] + L-Methionine [cytosol] + Phosphate [cytosol]
   Genes: NHOLFE_00322 or NHOLFE_00506 or NHOLFE_01140 or NHOLFE_02925 or NHOLFE_03328

76. Magnesium transport in/out via permease (no H+)
   Magnesium [cytosol] ⇌ Magnesium [extracellular space]
   Genes: NHOLFE_02329 or NHOLFE_04176 or NHOLFE_05109

77. Mannitol transport via PEP:Pyr PTS
   D-Mannitol [extracellular space] + Phosphoenolpyruvate [cytosol] → D-Mannitol 1-phosphate [cytosol] + Pyruvate [cytosol]
   Genes: NHOLFE_01101

78. Manganese transport via ABC system, EC 3.6.3.35
   ATP [cytosol] + H2O [cytosol] + Manganese [extracellular space] → ADP [cytosol] + H+ [cytosol] + Manganese [cytosol] + Phosphate [cytosol]
   Genes: NHOLFE_01431 or (NHOLFE_00825 and NHOLFE_00826) or (NHOLFE_00826 and NHOLFE_00827)

79. Manganese transport in via proton symport
   H+ [extracellular space] + Manganese [extracellular space] → H+ [cytosol] + Manganese [cytosol]
   Genes: NHOLFE_04815

80. Molybdate transport via ABC system, EC 3.6.3.29
   ATP [cytosol] + H2O [cytosol] + Molybdate [extracellular space] → ADP [cytosol] + H+ [cytosol] + Molybdate [cytosol] + Phosphate [cytosol]
   Genes: NHOLFE_03567 or NHOLFE_03748

81. Methanesulfonate transport via ABC system
   ATP [cytosol] + H2O [cytosol] + Methanesulfonate [extracellular space] → ADP [cytosol] + H+ [cytosol] + Methanesulfonate [cytosol] + Phosphate [cytosol]
   Genes: NHOLFE_00538 and NHOLFE_00539

82. Nickel transport via ABC system, EC 3.6.3.24
   ATP [cytosol] + H2O [cytosol] + Nickel [extracellular space] → ADP [cytosol] + H+ [cytosol] + Nickel [cytosol] + Phosphate [cytosol]
   Genes: NHOLFE_03987

83. Octadecanoate transport via proton symport
   H+ [periplasm] + Octadecanoate (n-C18:0) [periplasm] → H+ [cytosol] + Octadecanoate (n-C18:0) [cytosol]
   Genes: NHOLFE_04979

84. Octadecenoate transport via proton symport
   H+ [periplasm] + Octadecenoate (n-C18:1) [periplasm] → H+ [cytosol] + Octadecenoate (n-C18:1) [cytosol]
   Genes: NHOLFE_04979

85. L phenylalanine reversible transport via proton symport
   H+ [extracellular space] + L-Phenylalanine [extracellular space] → H+ [cytosol] + L-Phenylalanine [cytosol]
   Genes: NHOLFE_06201

86. Phosphate transport via ABC system, EC 3.6.3.27
   ATP [cytosol] + H2O [cytosol] + Phosphate [extracellular space] → ADP [cytosol] + H+ [cytosol] + 2 Phosphate [cytosol]
   Genes: NHOLFE_00879 or NHOLFE_03070

87. Phosphate transport in/out via three Na+ symporter
   3 Sodium [extracellular space] + Phosphate [extracellular space] → 3 Sodium [cytosol] + Phosphate [cytosol]
   Genes: NHOLFE_06064

88. Propanoyl phosphate transport (transport mechanism unknown - evidence from biolog data)
   Propanoyl phosphate [extracellular space] ⇌ Propanoyl phosphate [cytosol]

89. Tripeptide Opp3 transport
   ATP [cytosol] + H2O [cytosol] + Proline-histidine-glutamine tripeptide [extracellular space] → ADP [cytosol] + H+ [cytosol] + Phosphate [cytosol] + Proline-histidine-glutamine tripeptide [cytosol]
   Genes: NHOLFE_02934

90. L-proline transport via ABC system
   ATP [cytosol] + H2O [cytosol] + L-Proline [extracellular space] → ADP [cytosol] + H+ [cytosol] + Phosphate [cytosol] + L-Proline [cytosol]
   Genes: NHOLFE_00322 or NHOLFE_00506 or NHOLFE_02925 or (NHOLFE_00333 and NHOLFE_00334)

91. Putrescine transport via ABC system, EC 3.6.3.31
   ATP [cytosol] + H2O [cytosol] + Putrescine [extracellular space] → ADP [cytosol] + H+ [cytosol] + Phosphate [cytosol] + Putrescine [cytosol]
   Genes: NHOLFE_01079 or NHOLFE_01349 or NHOLFE_02484 or NHOLFE_05861

92. Agmatine/putrescine antiporter (periplasm)
   Agmatine [periplasm] + Putrescine [cytosol] ⇌ Agmatine [cytosol] + Putrescine [periplasm]

93. SALCt
   Salicylate [extracellular space] ⇌ Salicylate [cytosol]

94. Tripeptide transport
   ATP [cytosol] + H2O [cytosol] + Serine-glutamine-glycine tripeptide [extracellular space] → ADP [cytosol] + H+ [cytosol] + Phosphate [cytosol] + Serine-glutamine-glycine tripeptide [cytosol]
   Genes: NHOLFE_02934

95. L-serine transport via ABC system (periplasm)
   ATP [cytosol] + H2O [cytosol] + L-Serine [periplasm] → ADP [cytosol] + H+ [cytosol] + Phosphate [cytosol] + L-Serine [cytosol]
   Genes: NHOLFE_03209

96. SKMt2
   H+ [extracellular space] + Shikimate [extracellular space] → H+ [cytosol] + Shikimate [cytosol]
   Genes: NHOLFE_05894

97. Siderophore Mediated Iron Acquisition: Staphyloferrin A transport via ABC
   ATP [cytosol] + H2O [cytosol] + Iron bound extracellular staphyloferrin B [extracellular space] → ADP [cytosol] + Iron (Fe3+) [cytosol] + H+ [cytosol] + Phosphate [cytosol] + Staphyloferrin B [cytosol]
   Genes: NHOLFE_03816

98. STFRNBt
   Staphyloferrin B [cytosol] → Staphyloferrin B [extracellular space]
   Genes: NHOLFE_04664

99. Siderophore Mediated Iron Acquisition: Staphyloferrin B transport via ABC
   ATP [cytosol] + H2O [cytosol] + Iron bound extracellular staphyloferrin A [extracellular space] → ADP [cytosol] + Iron (Fe3+) [cytosol] + H+ [cytosol] + Phosphate [cytosol] + Staphyloferrin A [cytosol]

100. Siderophore Mediated Iron Acquisition: Staphyloferrin A export
   ATP [cytosol] + H2O [cytosol] + Staphyloferrin A [cytosol] → ADP [cytosol] + H+ [cytosol] + Phosphate [cytosol] + Staphyloferrin A [extracellular space]
   Genes: NHOLFE_03816

101. STFRNAt
   Staphyloferrin A [cytosol] → Staphyloferrin A [extracellular space]
   Genes: NHOLFE_03373

102. Sulfate transport in via proton symport
   H+ [extracellular space] + Sulfate [extracellular space] → H+ [cytosol] + Sulfate [cytosol]
   Genes: NHOLFE_02477 or NHOLFE_04269 or NHOLFE_04694

103. Sucrose ABC transporter (periplasm)
   ATP [cytosol] + H2O [cytosol] + Sucrose [periplasm] → ADP [cytosol] + H+ [cytosol] + Phosphate [cytosol] + Sucrose [cytosol]
   Genes: NHOLFE_03086 and NHOLFE_03088

104. Sucrose transport via PEP:Pyr PTS
   Phosphoenolpyruvate [cytosol] + Sucrose [extracellular space] → Pyruvate [cytosol] + Sucrose 6-phosphate [cytosol]
   Genes: NHOLFE_01101 and NHOLFE_02016

105. Sulfoacetate transport via ABC system
   ATP [cytosol] + H2O [cytosol] + Sulfoacetate [extracellular space] → ADP [cytosol] + H+ [cytosol] + Phosphate [cytosol] + Sulfoacetate [cytosol]
   Genes: NHOLFE_00538 and NHOLFE_00539

106. Sulfate transport via ABC system, EC 3.6.3.25
   ATP [cytosol] + H2O [cytosol] + Sulfate [extracellular space] → ADP [cytosol] + H+ [cytosol] + Phosphate [cytosol] + Sulfate [cytosol]
   Genes: NHOLFE_00545 or NHOLFE_01109 or NHOLFE_03748

107. Taurine transport via ABC system, EC 3.6.3.36
   ATP [cytosol] + H2O [cytosol] + Taurine [extracellular space] → ADP [cytosol] + H+ [cytosol] + Phosphate [cytosol] + Taurine [cytosol]
   Genes: NHOLFE_00470 or NHOLFE_00539 or NHOLFE_03894 or (NHOLFE_00538 and NHOLFE_00539) or (NHOLFE_03888 and NHOLFE_03894)

108. Tricarballylate transport into periplasm
   Tricarballylate [extracellular space] → Tricarballylate [periplasm]

109. Tricarballylate transport in via proton symport
   H+ [periplasm] + Tricarballylate [periplasm] → H+ [cytosol] + Tricarballylate [cytosol]
   Genes: NHOLFE_04993

110. Trehalose  transport via ABC system
   ATP [cytosol] + H2O [cytosol] + Trehalose [extracellular space] → ADP [cytosol] + H+ [cytosol] + Phosphate [cytosol] + Trehalose [cytosol]
   Genes: NHOLFE_03086 and NHOLFE_03088

111. Trehalose transport via PEP:Pyr PTS, EC 2.7.1.69
   Phosphoenolpyruvate [cytosol] + Trehalose [extracellular space] → Pyruvate [cytosol] + Alpha,alpha'-Trehalose 6-phosphate [cytosol]
   Genes: NHOLFE_01101 or NHOLFE_02016

112. Thiosulfate permease
   H+ [extracellular space] + Thiosulfate [extracellular space] → H+ [cytosol] + Thiosulfate [cytosol]
   Genes: NHOLFE_00859

113. Tetracyline/H+ Antiport
   H+ [extracellular space] + Tetracycline [cytosol] → H+ [cytosol] + Tetracycline [extracellular space]
   Genes: NHOLFE_00409

114. Uracil transport in via proton symport
   H+ [extracellular space] + Uracil [extracellular space] → H+ [cytosol] + Uracil [cytosol]
   Genes: NHOLFE_00336

115. L-valine transport via ABC system
   ATP [cytosol] + H2O [cytosol] + L-Valine [extracellular space] → ADP [cytosol] + H+ [cytosol] + Phosphate [cytosol] + L-Valine [cytosol]
   Genes: NHOLFE_00322 or NHOLFE_00506 or NHOLFE_02925 or (NHOLFE_03212 and NHOLFE_03495 and NHOLFE_03497 and NHOLFE_03498)

116. Xanthine transport in via proton symport
   H+ [extracellular space] + Xanthine [extracellular space] → H+ [cytosol] + Xanthine [cytosol]
   Genes: NHOLFE_04127

117. D-xylose transport via ABC system
   ATP [cytosol] + H2O [cytosol] + D-Xylose [extracellular space] → ADP [cytosol] + H+ [cytosol] + Phosphate [cytosol] + D-Xylose [cytosol]
   Genes: NHOLFE_04522

118. D-xylose transport in via proton symport
   H+ [extracellular space] + D-Xylose [extracellular space] → H+ [cytosol] + D-Xylose [cytosol]
   Genes: NHOLFE_02303

119. Acetoin transport via ABC system
   R Acetoin [extracellular space] + ATP [cytosol] + H2O [cytosol] → R Acetoin [cytosol] + ADP [cytosol] + H+ [cytosol] + Phosphate [cytosol]
   Genes: NHOLFE_02607 or (NHOLFE_01449 and NHOLFE_04986)

120. Acetoin efflux  via ABC system
   R Acetoin [cytosol] + ATP [cytosol] + H2O [cytosol] → R Acetoin [extracellular space] + ADP [cytosol] + H+ [cytosol] + Phosphate [cytosol]
   Genes: NHOLFE_01449 and NHOLFE_04986

121. Cobalt (Co+2) transport via diffusion (extracellular to cytoplasm)
   Co2+ [cytosol] ⇌ Co2+ [extracellular space]
   Genes: NHOLFE_05109

122. Cobalt transport via ABC system
   ATP [cytosol] + Co2+ [extracellular space] + H2O [cytosol] → ADP [cytosol] + Co2+ [cytosol] + H+ [cytosol] + Phosphate [cytosol]
   Genes: NHOLFE_01618 or NHOLFE_03987

123. Copper transport via ABC system, EC 3.6.3.4
   ATP [cytosol] + Copper [extracellular space] + H2O [cytosol] → ADP [cytosol] + Copper [cytosol] + H+ [cytosol] + Phosphate [cytosol]
   Genes: NHOLFE_05035

124. Copper export via ATPase, EC 3.6.3.4
   ATP [cytosol] + Copper [cytosol] + H2O [cytosol] → ADP [cytosol] + Copper [extracellular space] + H+ [cytosol] + Phosphate [cytosol]
   Genes: NHOLFE_04589 or NHOLFE_05035 or (NHOLFE_00035 and NHOLFE_05035)

125. D-ribose transport via ABC system, EC 3.6.3.17
   ATP [cytosol] + H2O [cytosol] + D-Ribose [extracellular space] → ADP [cytosol] + H+ [cytosol] + Phosphate [cytosol] + D-Ribose [cytosol]
   Genes: NHOLFE_04027 or NHOLFE_04522 or (NHOLFE_00012 and NHOLFE_04521) or (NHOLFE_03086 and NHOLFE_03088) or (NHOLFE_04521 and NHOLFE_04522) or (NHOLFE_04418 and NHOLFE_04521 and NHOLFE_04522)

126. D ribose transport out via ABC system
   ATP [cytosol] + H2O [cytosol] + D-Ribose [cytosol] → ADP [cytosol] + H+ [cytosol] + Phosphate [cytosol] + D-Ribose [extracellular space]
   Genes: NHOLFE_04418 and NHOLFE_04521 and NHOLFE_04522

127. Zinc transport out via antiport
   H+ [extracellular space] + Potassium [extracellular space] + Zinc [cytosol] → H+ [cytosol] + Potassium [cytosol] + Zinc [extracellular space]
   Genes: NHOLFE_04611

128. Zinc transport via ABC system, EC 3.6.3.5
   ATP [cytosol] + H2O [cytosol] + Zinc [extracellular space] → ADP [cytosol] + H+ [cytosol] + Phosphate [cytosol] + Zinc [cytosol]
   Genes: NHOLFE_00827 or NHOLFE_03987 or NHOLFE_04073 or NHOLFE_05011